AAA027J17_SEED_model (celawson87/reverseEcology): genome-scale metabolic model of an organism or community that the file does not name
File AAA027J17.xml in the GitHub repository celawson87/reverseEcology.

The model has 507 reactions, 695 metabolites and 322 genes. Metabolites by compartment: cytosol_0 601, extracellular_0 94.
The model file names no subsystems; reactions are grouped by the subsystem or pathway that their identifiers have in BiGG, VMH, KEGG or MetaCyc, so a group may be only a fragment of its pathway.

Subsystems (reactions, genes):
- Reactions with no subsystem: 132, 131
- Transport: 52, 32
- Exchange and demand reactions: 47, 0
- Purine metabolism: 25, 12
- Arginine and proline metabolism: 17, 15
- Pyrimidine metabolism: 14, 12
- Glycine, serine and threonine metabolism: 13, 14
- Phenylalanine, tyrosine and tryptophan biosynthesis: 13, 12
- Fatty acid elongation: 12, 2
- Terpenoid backbone biosynthesis: 10, 5
- Valine, leucine and isoleucine biosynthesis: 9, 7
- Valine, leucine and isoleucine degradation: 9, 4
- Alanine, aspartate and glutamate metabolism: 8, 10
- Glycolysis / Gluconeogenesis: 8, 15
- Nicotinate and nicotinamide metabolism: 8, 8
- Lysine biosynthesis: 7, 7
- Cysteine and methionine metabolism: 7, 6
- Fatty acid biosynthesis: 7, 6
- Citrate cycle (TCA cycle): 7, 4
- Riboflavin metabolism: 6, 4
- Pyruvate metabolism: 6, 7
- Pantothenate and CoA biosynthesis: 6, 6
- Vitamin B6 metabolism: 6, 5
- Amino sugar and nucleotide sugar metabolism: 5, 5
- Peptidoglycan biosynthesis: 5, 4
- Pentose phosphate pathway: 5, 5
- Fructose and mannose metabolism: 4, 5
- Folate biosynthesis: 4, 3
- Fatty Acid Degradation: 3, 2
- Carotenoid biosynthesis: 3, 1
- D-Glutamine and D-glutamate metabolism: 3, 3
- Methane metabolism: 3, 3
- Galactose metabolism: 3, 3
- One carbon pool by folate: 3, 2
- Propanoate metabolism: 3, 1
- Lysine degradation: 2, 1
- Phenylalanine metabolism: 2, 2
- Glycerophospholipid metabolism: 2, 1
- Porphyrin and chlorophyll metabolism: 2, 2
- Pentose and glucuronate interconversions: 2, 2
- Tryptophan metabolism: 2, 2
- aerobic respiration I (cytochrome c): 2, 2
- Nitrogen metabolism: 2, 1
- Histidine metabolism: 1, 4
- Streptomycin biosynthesis: 1, 1
- D-Alanine metabolism: 1, 1
- ophiobolin F biosynthesis: 1, 1
- Glutathione metabolism: 1, 4
- Tyrosine metabolism: 1, 1
- ATP biosynthesis: 1, 7
- sedoheptulose bisphosphate bypass: 1, 1
- beta-Alanine metabolism: 1, 1
- Carbon fixation in photosynthetic organisms: 1, 1
- Ubiquinone and other terpenoid-quinone biosynthesis: 1, 1
- Starch and sucrose metabolism: 1, 1
- Biotin metabolism: 1, 1
- Glycerolipid metabolism: 1, 4
- enterobacterial common antigen biosynthesis: 1, 2
- Carbon fixation pathways in prokaryotes: 1, 1
- aminopropanol phosphate biosynthesis II: 1, 0
- Tropane, piperidine and pyridine alkaloid biosynthesis: 1, 0

Biomass reaction GramNegativeBiomass auto biomass: 0.010648 Dianteisoheptadecanoylphosphatidylglycerol + 0.00309647 FAD + 0.00309647 2-Demethylmenaquinone 8 + 0.241799 L-Isoleucine + 0.50987 Glycine + 0.010648 Diisoheptadecanoylphosphatidylethanolamine + 0.00309647 NADP + 0.427934 L-Alanine + Protein biosynthesis + 0.0761465 L-Cysteine + 0.010648 Diisoheptadecanoylphosphatidylglycerol + 0.00309647 Zn2+ + 0.0250106 core oligosaccharide lipid A + 35.5403 H2O + 0.127801 L-Methionine + 0.154519 L-Phenylalanine + 0.0135052 dGTP + 0.0250106 Peptidoglycan polymer (n subunits) + 0.120677 L-Tyrosine + 0.00309647 CoA + 0.010648 Dianteisoheptadecanoylphosphatidylethanolamine + 0.00309647 Siroheme + 0.135407 GTP + 0.00309647 Cl- + 0.00309647 5-Methyltetrahydrofolate + 0.184355 L-Proline + 0.0908319 UTP + 0.00309647 Tetrahydrofolate + 0.00309647 Cu2+ + 0.352233 L-Valine + 0.010648 Stearoylcardiolipin (B. subtilis) + 0.00309647 10-Formyltetrahydrofolate + 0.375389 L-Leucine + 0.00309647 Spermidine + 0.00309647 Mn2+ + 0.00309647 Mg + 0.200831 L-Aspartate + 0.211073 L-Threonine + 0.285438 L-Lysine + 0.00309647 Putrescine + 0.00309647 Sulfate + 0.010648 Phosphatidylglycerol dioctadecanoyl + 0.010648 Isoheptadecanoylcardiolipin (B. subtilis) + 0.0792636 L-Histidine + 0.0472019 L-Tryptophan + RNA transcription + 0.00309647 TPP + 0.200831 L-Asparagine + 0.0250106 Bactoprenyl diphosphate + 0.179456 L-Serine + 0.219088 L-Glutamine + DNA replication + 0.00309647 Riboflavin + 0.00309647 Ca2+ + 0.0135052 dCTP + 0.00309647 Fe2+ + 0.010648 Anteisoheptadecanoylcardiolipin (B. subtilis) + 0.00309647 GSH + 0.00309647 Pyridoxal phosphate + 0.00309647 NAD + 0.00309647 Calomide + 0.00309647 Menaquinone 8 + 0.0185388 TTP + 0.00309647 Co2+ + 0.00309647 K+ + 0.0185388 dATP + 0.00309647 Ubiquinone-8 + 40.1102 ATP + 0.00309647 fe3 + 0.00309647 ACP + 0.00309647 S-Adenosyl-L-methionine + 0.0841036 CTP + 0.010648 phosphatidylethanolamine dioctadecanoyl + 0.246697 L-Arginine + 0.00309647 Heme + 0.219088 L-Glutamate => 40 ADP + 0.0250106 Peptidoglycan polymer (n-1 subunits) + 0.00309647 Dimethylbenzimidazole + 40 H+ + 0.00309647 Cobinamide + 0.00309647 apo-ACP + Biomass + 0.484606 PPi + 39.9969 Phosphate